Fatty acid metabolism - Candidatus Nitrotoga arctica
KEGG pathway narc01212
Organism: Candidatus Nitrotoga arctica (Prokaryotes > Bacteria > Betaproteobacteria > Nitrotoga)
Genes are placed on KEGG's reference pathway by orthology. The organism may not use every step.
Class: Pathway map

Fatty acid biosynthesis, elongation (module M00083, complete in this genome)
(1) Acetyl-[acyl-carrier protein] + Malonyl-[acyl-carrier protein] => Acetoacetyl-[acp]. Acetyl-[acyl-carrier protein] + Malonyl-[acyl-carrier protein] <=> Acetoacetyl-[acp] + CO2 + Acyl-carrier protein (R04355, EC 2.3.1.179). Catalysed by 3-oxoacyl-[acyl-carrier-protein] synthase II: fabF (NTG6680_2856).
(2) Acetoacetyl-[acp] => (3R)-3-Hydroxybutanoyl-[acyl-carrier protein]. (3R)-3-Hydroxybutanoyl-[acyl-carrier protein] + NADP+ <=> Acetoacetyl-[acp] + NADPH + H+ (R04533, EC 1.1.1.100). Catalysed by 3-oxoacyl-[acyl-carrier protein] reductase: fabG (NTG6680_2523).
(3) (3R)-3-Hydroxybutanoyl-[acyl-carrier protein] => But-2-enoyl-[acyl-carrier protein]. (3R)-3-Hydroxybutanoyl-[acyl-carrier protein] <=> But-2-enoyl-[acyl-carrier protein] + H2O (R04428, EC 4.2.1.59). Catalysed by 3-hydroxyacyl-[acyl-carrier-protein] dehydratase: fabZ (NTG6680_1516).
(4) But-2-enoyl-[acyl-carrier protein] => Butyryl-[acp]. Butyryl-[acp] + NAD+ <=> But-2-enoyl-[acyl-carrier protein] + NADH + H+ (R04429, EC 1.3.1.9). Catalysed by enoyl-[acyl-carrier protein] reductase I: fabI (NTG6680_1458). Alternatively: Butyryl-[acp] + NADP+ <=> But-2-enoyl-[acyl-carrier protein] + NADPH + H+ (R04430, EC 1.3.1.10). Catalysed by enoyl-[acyl-carrier protein] reductase I: fabI.
(5) Butyryl-[acp] + Malonyl-[acyl-carrier protein] => 3-Oxohexanoyl-[acp]. Butyryl-[acp] + Malonyl-[acyl-carrier protein] <=> 3-Oxohexanoyl-[acp] + CO2 + Acyl-carrier protein (R04952, EC 2.3.1.179). Catalysed by 3-oxoacyl-[acyl-carrier-protein] synthase II: fabF.
(6) 3-Oxohexanoyl-[acp] => (3R)-3-Hydroxyhexanoyl-[acyl-carrier protein]. (3R)-3-Hydroxyhexanoyl-[acyl-carrier protein] + NADP+ <=> 3-Oxohexanoyl-[acp] + NADPH + H+ (R04953, EC 1.1.1.100). Catalysed by 3-oxoacyl-[acyl-carrier protein] reductase: fabG.
(7) (3R)-3-Hydroxyhexanoyl-[acyl-carrier protein] => trans-Hex-2-enoyl-[acp]. (3R)-3-Hydroxyhexanoyl-[acyl-carrier protein] <=> trans-Hex-2-enoyl-[acp] + H2O (R04954, EC 4.2.1.59). Catalysed by 3-hydroxyacyl-[acyl-carrier-protein] dehydratase: fabZ.
(8) trans-Hex-2-enoyl-[acp] => Hexanoyl-[acp]. Hexanoyl-[acp] + NAD+ <=> trans-Hex-2-enoyl-[acp] + NADH + H+ (R04955, EC 1.3.1.9). Catalysed by enoyl-[acyl-carrier protein] reductase I: fabI. Alternatively: Hexanoyl-[acp] + NADP+ <=> trans-Hex-2-enoyl-[acp] + NADPH + H+ (R04956, EC 1.3.1.10). Catalysed by enoyl-[acyl-carrier protein] reductase I: fabI.
(9) Hexanoyl-[acp] + Malonyl-[acyl-carrier protein] => 3-Oxooctanoyl-[acp]. Hexanoyl-[acp] + Malonyl-[acyl-carrier protein] <=> 3-Oxooctanoyl-[acp] + CO2 + Acyl-carrier protein (R04957, EC 2.3.1.179). Catalysed by 3-oxoacyl-[acyl-carrier-protein] synthase II: fabF.
(10) 3-Oxooctanoyl-[acp] => (3R)-3-Hydroxyoctanoyl-[acyl-carrier protein]. (3R)-3-Hydroxyoctanoyl-[acyl-carrier protein] + NADP+ <=> 3-Oxooctanoyl-[acp] + NADPH + H+ (R04536, EC 1.1.1.100). Catalysed by 3-oxoacyl-[acyl-carrier protein] reductase: fabG.
(11) (3R)-3-Hydroxyoctanoyl-[acyl-carrier protein] => trans-Oct-2-enoyl-[acp]. (3R)-3-Hydroxyoctanoyl-[acyl-carrier protein] <=> trans-Oct-2-enoyl-[acp] + H2O (R04537, EC 4.2.1.59). Catalysed by 3-hydroxyacyl-[acyl-carrier-protein] dehydratase: fabZ.
(12) trans-Oct-2-enoyl-[acp] => Octanoyl-[acp]. Octanoyl-[acp] + NAD+ <=> trans-Oct-2-enoyl-[acp] + NADH + H+ (R04958, EC 1.3.1.9). Catalysed by enoyl-[acyl-carrier protein] reductase I: fabI. Alternatively: Octanoyl-[acp] + NADP+ <=> trans-Oct-2-enoyl-[acp] + NADPH + H+ (R04959, EC 1.3.1.10). Catalysed by enoyl-[acyl-carrier protein] reductase I: fabI.
(13) Octanoyl-[acp] + Malonyl-[acyl-carrier protein] => 3-Oxodecanoyl-[acp]. Octanoyl-[acp] + Malonyl-[acyl-carrier protein] <=> 3-Oxodecanoyl-[acp] + CO2 + Acyl-carrier protein (R04960, EC 2.3.1.179). Catalysed by 3-oxoacyl-[acyl-carrier-protein] synthase II: fabF.
(14) 3-Oxodecanoyl-[acp] => (3R)-3-Hydroxydecanoyl-[acyl-carrier protein]. (3R)-3-Hydroxydecanoyl-[acyl-carrier protein] + NADP+ <=> 3-Oxodecanoyl-[acp] + NADPH (R04534, EC 1.1.1.100). Catalysed by 3-oxoacyl-[acyl-carrier protein] reductase: fabG.
(15) (3R)-3-Hydroxydecanoyl-[acyl-carrier protein] => trans-Dec-2-enoyl-[acp]. (3R)-3-Hydroxydecanoyl-[acyl-carrier protein] <=> trans-Dec-2-enoyl-[acp] + H2O (R04535, EC 4.2.1.59). Catalysed by 3-hydroxyacyl-[acyl-carrier-protein] dehydratase: fabZ.
(16) trans-Dec-2-enoyl-[acp] => Decanoyl-[acp]. Decanoyl-[acp] + NAD+ <=> trans-Dec-2-enoyl-[acp] + NADH + H+ (R04961, EC 1.3.1.9). Catalysed by enoyl-[acyl-carrier protein] reductase I: fabI. Alternatively: Decanoyl-[acp] + NADP+ <=> trans-Dec-2-enoyl-[acp] + NADPH + H+ (R04962, EC 1.3.1.10). Catalysed by enoyl-[acyl-carrier protein] reductase I: fabI.
(17) Decanoyl-[acp] + Malonyl-[acyl-carrier protein] => 3-Oxododecanoyl-[acp]. Decanoyl-[acp] + Malonyl-[acyl-carrier protein] <=> 3-Oxododecanoyl-[acp] + CO2 + Acyl-carrier protein (R04963, EC 2.3.1.179). Catalysed by 3-oxoacyl-[acyl-carrier-protein] synthase II: fabF.
(18) 3-Oxododecanoyl-[acp] => (3R)-3-Hydroxydodecanoyl-[acyl-carrier protein]. (3R)-3-Hydroxydodecanoyl-[acyl-carrier protein] + NADP+ <=> 3-Oxododecanoyl-[acp] + NADPH + H+ (R04964, EC 1.1.1.100). Catalysed by 3-oxoacyl-[acyl-carrier protein] reductase: fabG.
(19) (3R)-3-Hydroxydodecanoyl-[acyl-carrier protein] => trans-Dodec-2-enoyl-[acp]. (3R)-3-Hydroxydodecanoyl-[acyl-carrier protein] <=> trans-Dodec-2-enoyl-[acp] + H2O (R04965, EC 4.2.1.59). Catalysed by 3-hydroxyacyl-[acyl-carrier-protein] dehydratase: fabZ.
(20) trans-Dodec-2-enoyl-[acp] => Dodecanoyl-[acyl-carrier protein]. Dodecanoyl-[acyl-carrier protein] + NAD+ <=> trans-Dodec-2-enoyl-[acp] + NADH + H+ (R04724, EC 1.3.1.9). Catalysed by enoyl-[acyl-carrier protein] reductase I: fabI. Alternatively: Dodecanoyl-[acyl-carrier protein] + NADP+ <=> trans-Dodec-2-enoyl-[acp] + NADPH + H+ (R04725, EC 1.3.1.10). Catalysed by enoyl-[acyl-carrier protein] reductase I: fabI.
(21) Dodecanoyl-[acyl-carrier protein] + Malonyl-[acyl-carrier protein] => 3-Oxotetradecanoyl-[acp]. Dodecanoyl-[acyl-carrier protein] + Malonyl-[acyl-carrier protein] <=> 3-Oxotetradecanoyl-[acp] + CO2 + Acyl-carrier protein (R04726, EC 2.3.1.179). Catalysed by 3-oxoacyl-[acyl-carrier-protein] synthase II: fabF.
(22) 3-Oxotetradecanoyl-[acp] => (3R)-3-Hydroxytetradecanoyl-[acyl-carrier protein]. (3R)-3-Hydroxytetradecanoyl-[acyl-carrier protein] + NADP+ <=> 3-Oxotetradecanoyl-[acp] + NADPH + H+ (R04566, EC 1.1.1.100). Catalysed by 3-oxoacyl-[acyl-carrier protein] reductase: fabG.
(23) (3R)-3-Hydroxytetradecanoyl-[acyl-carrier protein] => trans-Tetradec-2-enoyl-[acp]. (3R)-3-Hydroxytetradecanoyl-[acyl-carrier protein] <=> trans-Tetradec-2-enoyl-[acp] + H2O (R04568, EC 4.2.1.59). Catalysed by 3-hydroxyacyl-[acyl-carrier-protein] dehydratase: fabZ.
(24) trans-Tetradec-2-enoyl-[acp] => Tetradecanoyl-[acp]. Tetradecanoyl-[acp] + NAD+ <=> trans-Tetradec-2-enoyl-[acp] + NADH + H+ (R04966, EC 1.3.1.9). Catalysed by enoyl-[acyl-carrier protein] reductase I: fabI. Alternatively: Tetradecanoyl-[acp] + NADP+ <=> trans-Tetradec-2-enoyl-[acp] + NADPH + H+ (R04967, EC 1.3.1.10). Catalysed by enoyl-[acyl-carrier protein] reductase I: fabI.
(25) Tetradecanoyl-[acp] + Malonyl-[acyl-carrier protein] => 3-Oxohexadecanoyl-[acp]. Tetradecanoyl-[acp] + Malonyl-[acyl-carrier protein] <=> 3-Oxohexadecanoyl-[acp] + CO2 + Acyl-carrier protein (R04968, EC 2.3.1.179). Catalysed by 3-oxoacyl-[acyl-carrier-protein] synthase II: fabF.
(26) 3-Oxohexadecanoyl-[acp] => (3R)-3-Hydroxypalmitoyl-[acyl-carrier protein]. (3R)-3-Hydroxypalmitoyl-[acyl-carrier protein] + NADP+ <=> 3-Oxohexadecanoyl-[acp] + NADPH + H+ (R04543, EC 1.1.1.100). Catalysed by 3-oxoacyl-[acyl-carrier protein] reductase: fabG.
(27) (3R)-3-Hydroxypalmitoyl-[acyl-carrier protein] => trans-Hexadec-2-enoyl-[acp]. (3R)-3-Hydroxypalmitoyl-[acyl-carrier protein] <=> trans-Hexadec-2-enoyl-[acp] + H2O (R04544, EC 4.2.1.59). Catalysed by 3-hydroxyacyl-[acyl-carrier-protein] dehydratase: fabZ.
(28) trans-Hexadec-2-enoyl-[acp] => Hexadecanoyl-[acp]. Hexadecanoyl-[acp] + NAD+ <=> trans-Hexadec-2-enoyl-[acp] + NADH + H+ (R04969, EC 1.3.1.9). Catalysed by enoyl-[acyl-carrier protein] reductase I: fabI. Alternatively: Hexadecanoyl-[acp] + NADP+ <=> trans-Hexadec-2-enoyl-[acp] + NADPH + H+ (R04970, EC 1.3.1.10). Catalysed by enoyl-[acyl-carrier protein] reductase I: fabI.

Fatty acid biosynthesis, initiation (module M00082, complete in this genome)
(1) Acetyl-CoA => Malonyl-CoA. ATP + Acetyl-CoA + HCO3- <=> ADP + Orthophosphate + Malonyl-CoA (R00742, EC 6.4.1.2). Catalysed by acetyl-CoA carboxylase, biotin carboxylase subunit: accC (NTG6680_0105); acetyl-CoA carboxylase carboxyl transferase subunit alpha: accA (NTG6680_1671); acetyl-CoA carboxylase carboxyl transferase subunit beta: accD (NTG6680_0683); acetyl-CoA carboxylase biotin carboxyl carrier protein: accB (NTG6680_0104).
(2) Malonyl-CoA => Malonyl-[acyl-carrier protein]. Malonyl-CoA + Acyl-carrier protein <=> CoA + Malonyl-[acyl-carrier protein] (R01626, EC 2.3.1.39). Catalysed by [acyl-carrier-protein] S-malonyltransferase: fabD (NTG6680_2522).
(3) From the substrate of step 1: Acetyl-CoA => Acetyl-[acyl-carrier protein]. Reaction R01624. No gene is listed for this step.
(4) Acetyl-[acyl-carrier protein] + Malonyl-[acyl-carrier protein] => Acetoacetyl-[acp]. Reaction R04355 (fabF), as in step 1 of module M00083.
  Alternative to steps 3-4: Acetyl-CoA + Malonyl-[acyl-carrier protein] => Acetoacetyl-[acp]. Acetyl-CoA + Malonyl-[acyl-carrier protein] <=> Acetoacetyl-[acp] + CoA + CO2 (R10707, EC 2.3.1.180). Catalysed by 3-oxoacyl-[acyl-carrier-protein] synthase III: fabH (NTG6680_2521).

beta-Oxidation (module M00087, partly present)
(1) Palmitoyl-CoA => trans-Hexadec-2-enoyl-CoA. Palmitoyl-CoA + FAD <=> trans-Hexadec-2-enoyl-CoA + FADH2 (R01279, EC 1.3.99.-). Catalysed by acyl-CoA dehydrogenase: fadE (NTG6680_1245).
(2) trans-Hexadec-2-enoyl-CoA <=> (S)-3-Hydroxyhexadecanoyl-CoA. Reaction R04738. No gene is listed for this step.
(3) (S)-3-Hydroxyhexadecanoyl-CoA <=> 3-Oxopalmitoyl-CoA. (S)-3-Hydroxyhexadecanoyl-CoA + NAD+ <=> 3-Oxopalmitoyl-CoA + NADH + H+ (R04737, EC 1.1.1.35). Catalysed by 3-hydroxyacyl-CoA dehydrogenase: NTG6680_1248.
(4) 3-Oxopalmitoyl-CoA <=> Tetradecanoyl-CoA + Acetyl-CoA. Tetradecanoyl-CoA + Acetyl-CoA <=> CoA + 3-Oxopalmitoyl-CoA (R03991, EC 2.3.1.16). Catalysed by acetyl-CoA acyltransferase: paaJ (NTG6680_1249).
(5) Tetradecanoyl-CoA => trans-Tetradec-2-enoyl-CoA. Tetradecanoyl-CoA + FAD <=> trans-Tetradec-2-enoyl-CoA + FADH2 (R03990, EC 1.3.99.-). Catalysed by acyl-CoA dehydrogenase: fadE.
(6) trans-Tetradec-2-enoyl-CoA <=> (S)-3-Hydroxytetradecanoyl-CoA. Reaction R04740. No gene is listed for this step.
(7) (S)-3-Hydroxytetradecanoyl-CoA <=> 3-Oxotetradecanoyl-CoA. (S)-3-Hydroxytetradecanoyl-CoA + NAD+ <=> 3-Oxotetradecanoyl-CoA + NADH (R04739, EC 1.1.1.35). Catalysed by 3-hydroxyacyl-CoA dehydrogenase: NTG6680_1248.
(8) 3-Oxotetradecanoyl-CoA <=> Lauroyl-CoA + Acetyl-CoA. Lauroyl-CoA + Acetyl-CoA <=> CoA + 3-Oxotetradecanoyl-CoA (R03858, EC 2.3.1.16). Catalysed by acetyl-CoA acyltransferase: paaJ.
(9) Lauroyl-CoA => 2-trans-Dodecenoyl-CoA. Lauroyl-CoA + FAD <=> 2-trans-Dodecenoyl-CoA + FADH2 (R03857, EC 1.3.99.-). Catalysed by acyl-CoA dehydrogenase: fadE.
(10) 2-trans-Dodecenoyl-CoA <=> (S)-3-Hydroxydodecanoyl-CoA. Reaction R04170. No gene is listed for this step.
(11) (S)-3-Hydroxydodecanoyl-CoA <=> 3-Oxododecanoyl-CoA. (S)-3-Hydroxydodecanoyl-CoA + NAD+ <=> 3-Oxododecanoyl-CoA + NADH + H+ (R04741, EC 1.1.1.35). Catalysed by 3-hydroxyacyl-CoA dehydrogenase: NTG6680_1248.
(12) 3-Oxododecanoyl-CoA <=> Decanoyl-CoA + Acetyl-CoA. Decanoyl-CoA + Acetyl-CoA <=> CoA + 3-Oxododecanoyl-CoA (R04742, EC 2.3.1.16). Catalysed by acetyl-CoA acyltransferase: paaJ.
(13) Decanoyl-CoA => trans-Dec-2-enoyl-CoA. Decanoyl-CoA + FAD <=> trans-Dec-2-enoyl-CoA + FADH2 (R04754, EC 1.3.99.-). Catalysed by acyl-CoA dehydrogenase: fadE.
(14) trans-Dec-2-enoyl-CoA <=> (S)-Hydroxydecanoyl-CoA. Reaction R04744. No gene is listed for this step.
(15) (S)-Hydroxydecanoyl-CoA <=> 3-Oxodecanoyl-CoA. (S)-Hydroxydecanoyl-CoA + NAD+ <=> 3-Oxodecanoyl-CoA + NADH + H+ (R04743, EC 1.1.1.35). Catalysed by 3-hydroxyacyl-CoA dehydrogenase: NTG6680_1248.
(16) 3-Oxodecanoyl-CoA <=> Octanoyl-CoA + Acetyl-CoA. Octanoyl-CoA + Acetyl-CoA <=> CoA + 3-Oxodecanoyl-CoA (R03778, EC 2.3.1.16). Catalysed by acetyl-CoA acyltransferase: paaJ.
(17) Octanoyl-CoA => trans-Oct-2-enoyl-CoA. Octanoyl-CoA + FAD <=> trans-Oct-2-enoyl-CoA + FADH2 (R03777, EC 1.3.99.-). Catalysed by acyl-CoA dehydrogenase: fadE.
(18) trans-Oct-2-enoyl-CoA <=> (S)-3-Hydroxyoctanoyl-CoA. Reaction R04746. No gene is listed for this step.
(19) (S)-3-Hydroxyoctanoyl-CoA <=> 3-Oxooctanoyl-CoA. (S)-3-Hydroxyoctanoyl-CoA + NAD+ <=> 3-Oxooctanoyl-CoA + NADH + H+ (R04745, EC 1.1.1.35). Catalysed by 3-hydroxyacyl-CoA dehydrogenase: NTG6680_1248.
(20) 3-Oxooctanoyl-CoA <=> Hexanoyl-CoA + Acetyl-CoA. Hexanoyl-CoA + Acetyl-CoA <=> CoA + 3-Oxooctanoyl-CoA (R04747, EC 2.3.1.16). Catalysed by acetyl-CoA acyltransferase: paaJ.
(21) Hexanoyl-CoA => trans-Hex-2-enoyl-CoA. Hexanoyl-CoA + FAD <=> trans-Hex-2-enoyl-CoA + FADH2 (R04751, EC 1.3.99.-). Catalysed by acyl-CoA dehydrogenase: fadE.
(22) trans-Hex-2-enoyl-CoA <=> (S)-Hydroxyhexanoyl-CoA. Reaction R04749. No gene is listed for this step.
(23) (S)-Hydroxyhexanoyl-CoA <=> 3-Oxohexanoyl-CoA. (S)-Hydroxyhexanoyl-CoA + NAD+ <=> 3-Oxohexanoyl-CoA + NADH + H+ (R04748, EC 1.1.1.35). Catalysed by 3-hydroxyacyl-CoA dehydrogenase: NTG6680_1248.
(24) 3-Oxohexanoyl-CoA <=> Butanoyl-CoA + Acetyl-CoA. Acetyl-CoA + Butanoyl-CoA <=> CoA + 3-Oxohexanoyl-CoA (R01177, EC 2.3.1.16). Catalysed by acetyl-CoA acyltransferase: paaJ.
(25) Butanoyl-CoA <=> Crotonoyl-CoA. Butanoyl-CoA + FAD <=> FADH2 + Crotonoyl-CoA (R01175, EC 1.3.99.-). Catalysed by acyl-CoA dehydrogenase: fadE.
(26) Crotonoyl-CoA <=> (S)-3-Hydroxybutanoyl-CoA. Reaction R03026. No gene is listed for this step.
(27) (S)-3-Hydroxybutanoyl-CoA <=> Acetoacetyl-CoA. (S)-3-Hydroxybutanoyl-CoA + NAD+ <=> Acetoacetyl-CoA + NADH + H+ (R01975, EC 1.1.1.35). Catalysed by 3-hydroxyacyl-CoA dehydrogenase: NTG6680_1248.
(28) Acetoacetyl-CoA <=> Acetyl-CoA. 2 Acetyl-CoA <=> CoA + Acetoacetyl-CoA (R00238, EC 2.3.1.16). Catalysed by acetyl-CoA acyltransferase: paaJ.

Further reactions
  Hexadecanoic acid => Palmitoyl-CoA. ATP + Hexadecanoic acid + CoA <=> AMP + Palmitoyl-CoA + Diphosphate (R01280, EC 6.2.1.3). Catalysed by long-chain-fatty-acid---CoA ligase: NTG6680_1246.
  Hexadecanoyl-[acp] => 3-Oxostearoyl-[acp]. Hexadecanoyl-[acp] + Malonyl-[acyl-carrier protein] <=> 3-Oxostearoyl-[acp] + Acyl-carrier protein + CO2 (R07762, EC 2.3.1.179). Catalysed by 3-oxoacyl-[acyl-carrier-protein] synthase II: fabF.
  3-Oxostearoyl-[acp] => (3R)-3-Hydroxyoctadecanoyl-[acyl-carrier protein]. 3-Oxostearoyl-[acp] + NADPH + H+ <=> (3R)-3-Hydroxyoctadecanoyl-[acyl-carrier protein] + NADP+ (R07763, EC 1.1.1.100). Catalysed by 3-oxoacyl-[acyl-carrier protein] reductase: fabG.
  (3R)-3-Hydroxyoctadecanoyl-[acyl-carrier protein] => (2E)-Octadecenoyl-[acp]. (3R)-3-Hydroxyoctadecanoyl-[acyl-carrier protein] <=> (2E)-Octadecenoyl-[acp] + H2O (R07764, EC 2.3.1.-, 4.2.1.-). Catalysed by 3-hydroxyacyl-[acyl-carrier-protein] dehydratase: fabZ.
  (2E)-Octadecenoyl-[acp] => Octadecanoyl-[acyl-carrier protein]. (2E)-Octadecenoyl-[acp] + NADH + H+ <=> Octadecanoyl-[acyl-carrier protein] + NAD+ (R07765, EC 1.3.1.9). Catalysed by enoyl-[acyl-carrier protein] reductase I: fabI.
  Links Stearoyl-CoA and Oleoyl-CoA. Stearoyl-CoA + 2 Ferrocytochrome b5 + Oxygen + 2 H+ <=> Oleoyl-CoA + 2 Ferricytochrome b5 + 2 H2O (R02222, EC 1.14.19.1). Catalysed by stearoyl-CoA desaturase (Delta-9 desaturase): NTG6680_0416.

Modules complete in this genome
  beta-Oxidation, acyl-CoA synthesis (M00086)
  Fatty acid biosynthesis, initiation (M00082)
  Fatty acid biosynthesis, elongation (M00083)
